Triacylglycerol Degradation TG(20:1(13Z)/16:0/16:0) (SMP0013762, PW014626)

Organism: Arabidopsis thaliana
Category: Metabolite Pathway / Metabolic

Reactions:
1. Water + TG(20:1(13Z)/16:0/16:0) => Palmitic acid + Hydrogen Ion + DG(20:1(13Z)/16:0/0:0); catalysed by triacylglycerol lipase (SDP1); EC 3.1.1.3
2. Water + DG(20:1(13Z)/16:0/0:0) => Hydrogen Ion + Paullinic acid + MG(0:0/16:0/0:0); catalysed by diglyceride lipase (?); EC 3.1.1.34/3.1.1.79
3. MG(0:0/16:0/0:0) => MG(16:0/0:0/0:0); spontaneous
4. Water + MG(16:0/0:0/0:0) => Glycerol + Palmitic acid + Hydrogen Ion; catalysed by acylhydrolase (DSEL); EC 3.1.1.23
5. Glycerol + Adenosine triphosphate <=> Adenosine diphosphate + Hydrogen Ion + Glycerol 3-phosphate; catalysed by glycerol kinase (NHO1); EC 2.7.1.30
6. Transport: Glycerol 3-phosphate [Cytosol] => Glycerol 3-phosphate [Mitochondrial Inner Membrane]; transporter: glycerol 3-phosphate transporter (?)
7. Glycerol 3-phosphate + an electron-transfer quinone => Glycerone phosphate + electron-transfer quinol; catalysed by glycerol-3-phosphate dehydrogenase (SDP6); EC 1.1.5.3

Linked pathways:
diacylglycerol and triacylglycerol biosynthesis via TG(20:1(13Z)/16:0/16:0)

Proteins:
glycerol kinase (NHO1, Q9M8L4); acylhydrolase (DSEL, O49523); glycerol 3-phosphate transporter (?, Z0Z000); glycerol-3-phosphate dehydrogenase (SDP6, Q9SS48); diglyceride lipase (?, Z0Z000); triacylglycerol lipase (SDP1, Q9LZA6)

Metabolites:
Adenosine diphosphate; Adenosine triphosphate; DG(20:1(13Z)/16:0/0:0); Glycerol; Glycerol 3-phosphate; Glycerone phosphate; Hydrogen Ion; MG(0:0/16:0/0:0); MG(16:0/0:0/0:0); Palmitic acid; Paullinic acid; TG(20:1(13Z)/16:0/16:0); Water; an electron-transfer quinone; electron-transfer quinol

Description:
In higher plants, the primary seed storage reserve is triacylglycerol rather than carbohydrates. Thus, triacylglycerol degradation is an important pathway from which plants obtain energy for growth. First, triacylglycerol lipase, an enzyme localized to the oil body (storage vacuole) membrane, catalyzes the conversion of a triglyceride into a 1,2-diglyceride. Second, the predicted enzyme diglyceride lipase (coloured orange in the image) is theorized to catalyze the conversion of a 1,2-diglyceride iinto a 2-acylglycerol. Third, a 2-acylglycerol is spontaneously converted into a 1-monoglyceride. Fourth, acylhydrolase catalyzes the conversion of a 1-monoglyceride into glycerol. Fifth, glycerol kinase catalyzes the conversion of glycerol into glycerol 3-phosphate. Sixth, glycerol-3-phosphate dehydrogenase (coloured dark green in the image), localized to the mitochondrial inner membrane, catalyzes the conversion of glycerol 3-phosphate into glycerone phosphate.

References:
PMID 22303259, PMID 21477884, PMID 14756771, PMID 12586344, PMID 11130712, PMID 27862469, PMID 11130713